UDP-N-acetyl-D-galactosamine biosynthesis II in Bacteroides caecimuris
Subsystem of I48 (AGStecher/OMM12-Resource), a genome-scale metabolic model of Bacteroides caecimuris. It holds 10 reactions and 4 genes.

1. ATP:D-glucose 6-phosphotransferase, EC 2.7.1.1, 2.7.1.2
   D-Glucose + ATP => H+ + ADP + D-glucose-6-phosphate  (cytosol)
   Genes: QQR16278_1

2. D-glucose-6-phosphate aldose-ketose-isomerase, EC 5.3.1.9
   D-glucose-6-phosphate <=> D-fructose-6-phosphate  (cytosol)
   Genes: QQR16596_1

3. beta-D-Glucose 6-phosphate ketol-isomerase, EC 5.3.1.9
   beta-D-Glucose 6-phosphate <=> D-fructose-6-phosphate  (cytosol)
   Genes: QQR16596_1

4. alpha-D-Glucose 6-phosphate ketol-isomerase, EC 5.3.1.9
   D-glucose-6-phosphate <=> beta-D-Glucose 6-phosphate  (cytosol)
   Genes: QQR16596_1

5. UDP-N-acetyl-D-glucosamine 4-epimerase, EC 5.1.3.7
   UDP-N-acetylglucosamine <=> UDP-N-acetyl-D-galactosamine  (cytosol)
   Genes: QQR17304_1

6. D-glucosamine-6-phosphate aminohydrolase (ketol isomerizing), EC 3.5.99.6, 5.3.1.10
   H2O + D-Glucosamine phosphate => NH3 + D-fructose-6-phosphate  (cytosol)
   Genes: QQR18628_1

7. ATP:beta-D-glucose 6-phosphotransferase, EC 2.7.1.1, 2.7.1.2
   beta-D-Glucose + ATP => H+ + ADP + beta-D-Glucose 6-phosphate  (cytosol)
   Genes: QQR16278_1

8. D-glucosamine-6-phosphate aminohydrolase (ketol isomerizing), EC 3.5.99.6, 5.3.1.10
   H2O + D-Glucosamine phosphate => NH3 + 6-O-phosphonato-beta-D-fructofuranose  (cytosol)
   Genes: QQR18628_1

9. alpha-D-Glucose 6-phosphate ketol-isomerase, EC 5.3.1.9
   6-O-phosphonato-alpha-D-glucopyranose <=> 6-O-phosphonato-beta-D-fructofuranose  (cytosol)
   Genes: QQR16596_1

10. ATP:alpha-D-glucose 6-phosphotransferase, EC 2.7.1.1, 2.7.1.2
   ATP + ALPHA-D-GLUCOSE => H+ + ADP + 6-O-phosphonato-alpha-D-glucopyranose  (cytosol)
   Genes: QQR16278_1

Genes: QQR16278_1, QQR17304_1, QQR18628_1, QQR16596_1